AGORA2 Helicobacter pylori GAM201Ai: Zeatin biosynthesis
Organism: Helicobacter pylori GAM201Ai
3 reactions and 3 genes.
Reactions are grouped by the subsystem they have in other AGORA2 strains.

reaction | equation | compartment | EC | gene rule | PMID
2-Isopentenyl-diphosphate:ATP delta2-isopentenyltransferase | ATP + Dimethylallyl diphosphate + H+ ⇌ Isopentenyladenosine-5-triphosphate + Diphosphate | cytoplasm | - | HMPREF1403_RS04060 or WP_002207057.1 | -
O-Acetyl-L-serine acetate-lyase (adding N6-substituted adenine) | O-Acetyl-L-serine + trans-Zeatin ⇌ Acetate + H+ + Lupinate | cytoplasm | - | WP_001934286.1 | -
2-Isopentenyl-diphosphate:ADP delta2-isopentenyltransferase | ADP + Dimethylallyl diphosphate + H+ ⇌ Isopnetenyladenosine-5-diphosphate + Diphosphate | cytoplasm | - | WP_002207057.1 or HMPREF1403_RS04060 | -